Folate Metabolism in an organism or community that the file does not name
Subsystem of 3C02 (sirno/niche_expansion_data), a genome-scale metabolic model of an organism or community that the file does not name. It holds 13 reactions and 12 genes.
The model file names no subsystems; reactions are grouped by the subsystem or pathway that their identifiers have in BiGG, VMH, KEGG or MetaCyc, so a group may be only a fragment of its pathway.

1. Alkaline phosphatase  Dihydroneopterin (AKP1), EC 3.1.3.1
   2-Amino-4-hydroxy-6-(erythro-1,2,3-trihydroxypropyl)dihydropteridine triphosphate + 3 H2O → Dihydroneopterin + 2 H+ + 3 Phosphate  (cytosol)
   Genes: SEED_fig_666_1483_peg_3664

2. Glycolaldehyde dehydrogenase (GCALDD), EC 1.2.1.21
   Glycolaldehyde + H2O + NAD+ → Glycolate + 2 H+ + NADH  (cytosol)

3. 2-amino-4-hydroxy-6-hydroxymethyldihydropteridine diphosphokinase (HPPK)
   ATP + 2 Amino 4 hydroxy 6 hydroxymethyl 7 8 dihydropteridine → AMP + H+ + 2 Amino 4 hydroxy 6 hydroxymethyl 7 8 dihydropteridine diphosphate C7H8N5O8P2  (cytosol)
   Genes: SEED_fig_666_1483_peg_1696

4. Dihydropteroate synthase (FOLD3), EC 2.5.1.15
   4-Aminobenzoate + 2 Amino 4 hydroxy 6 hydroxymethyl 7 8 dihydropteridine diphosphate C7H8N5O8P2 → Dihydropteroate + Diphosphate  (cytosol)

5. Aminomethyltransferase (FOMETRi), EC 2.1.2.10
   5-Formyltetrahydrofolate + H+ → H2O + 5,10-Methenyltetrahydrofolate  (cytosol)
   Genes: SEED_fig_666_1483_peg_3083

6. Methenyltetrahydrofolate cyclohydrolase (MTHFC), EC 3.5.4.9
   H2O + 5,10-Methenyltetrahydrofolate ⇌ 10-Formyltetrahydrofolate + H+  (cytosol)
   Genes: SEED_fig_666_1483_peg_292 or SEED_fig_666_1483_peg_3632

7. Formyltetrahydrofolate deformylase (FTHFD), EC 3.5.1.10
   10-Formyltetrahydrofolate + H2O → Formate + H+ + 5,6,7,8-Tetrahydrofolate  (cytosol)
   Genes: SEED_fig_666_1483_peg_3615

8. Formate-tetrahydrofolate ligase (FTHFLi), EC 6.3.4.3
   ATP + Formate + 5,6,7,8-Tetrahydrofolate → 10-Formyltetrahydrofolate + ADP + Phosphate  (cytosol)
   Genes: SEED_fig_666_1483_peg_292

9. Glycine Cleavage System (GLYCL), EC 2.1.2.10
   Glycine + NAD+ + 5,6,7,8-Tetrahydrofolate → CO2 + 5,10-Methylenetetrahydrofolate + NADH + Ammonium  (cytosol)
   Genes: SEED_fig_666_1483_peg_304 or (SEED_fig_666_1483_peg_300 and SEED_fig_666_1483_peg_304) or (SEED_fig_666_1483_peg_3012 and SEED_fig_666_1483_peg_303 and SEED_fig_666_1483_peg_304)

10. Methylenetetrahydrofolate dehydrogenase (NADP) (MTHFD), EC 1.5.1.5
   5,10-Methylenetetrahydrofolate + NADP+ ⇌ 5,10-Methenyltetrahydrofolate + NADPH  (cytosol)
   Genes: SEED_fig_666_1483_peg_292 or SEED_fig_666_1483_peg_3632

11. Tetrahydrofolate aminomethyltransferase (THFAT), EC 2.1.2.10
   H2O + 5,10-Methenyltetrahydrofolate → 5-Formyltetrahydrofolate + H+  (cytosol)
   Genes: SEED_fig_666_1483_peg_2821

12. 5,10-methylenetetrahydrofolate reductase (NADH) (MTHFR2), EC 1.5.1.20
   2 H+ + 5,10-Methylenetetrahydrofolate + NADH → 5-Methyltetrahydrofolate + NAD+  (cytosol)
   Genes: SEED_fig_666_1483_peg_757

13. 5,10-methylenetetrahydrofolate reductase (NADH) (MTHFR2_1), EC 1.5.1.20
   H+ + 5,10-Methylenetetrahydrofolate + NADH → 5-Methyltetrahydrofolate + NAD+  (cytosol)
   Genes: SEED_fig_666_1483_peg_757

Genes: SEED_fig_666_1483_peg_3664, SEED_fig_666_1483_peg_3083, SEED_fig_666_1483_peg_3615, SEED_fig_666_1483_peg_292, SEED_fig_666_1483_peg_304, SEED_fig_666_1483_peg_300, SEED_fig_666_1483_peg_3012, SEED_fig_666_1483_peg_303, SEED_fig_666_1483_peg_1696, SEED_fig_666_1483_peg_3632, SEED_fig_666_1483_peg_757, SEED_fig_666_1483_peg_2821